Cyanoamino acid metabolism - Sphingomonas sp. R1
KEGG pathway sprr00460
Organism: Sphingomonas sp. R1 (Prokaryotes > Bacteria > Alphaproteobacteria > Sphingomonas)
Projected from a reference pathway through KEGG orthologs, so not all of it need apply to this organism.
Only part of this genome's gene assignments is listed here.
Class: Metabolism > Metabolism of other amino acids

Reactions:
* alpha-Aminopropiononitrile => Alanine. alpha-Aminopropiononitrile + 2 H2O <=> Alanine + Ammonia (R03542, EC 3.5.5.1). Catalysed by nitrilase: OIM94_05865.
* gamma-Amino-gamma-cyanobutanoate => Glutamate. gamma-Amino-gamma-cyanobutanoate + 2 H2O <=> Glutamate + Ammonia (R01887, EC 3.5.5.1). Catalysed by nitrilase: OIM94_05865.
* L-Asparagine => L-Aspartate. L-Asparagine + H2O <=> L-Aspartate + Ammonia (R00485, EC 3.5.1.1). Catalysed by L-asparaginase / beta-aspartyl-peptidase: OIM94_10265.
* 3-Cyano-L-alanine => gamma-Glutamyl-beta-cyanoalanine. 3-Cyano-L-alanine + L-Glutamate <=> gamma-Glutamyl-beta-cyanoalanine + H2O (R03970, EC 2.3.2.2). Catalysed by gamma-glutamyltranspeptidase / glutathione hydrolase: ggt (OIM94_10545).
* 3-Aminopropiononitrile => gamma-Glutamyl-beta-aminopropiononitrile. 3-Aminopropiononitrile + L-Glutamate <=> gamma-Glutamyl-beta-aminopropiononitrile + H2O (R03971, EC 2.3.2.2). Catalysed by gamma-glutamyltranspeptidase / glutathione hydrolase: ggt.
* Dhurrin => (S)-4-Hydroxymandelonitrile. Dhurrin + H2O <=> (S)-4-Hydroxymandelonitrile + beta-D-Glucose (R10035, EC 3.2.1.21). Catalysed by beta-glucosidase: OIM94_02520.
* Prunasin => Mandelonitrile. Prunasin + H2O <=> Mandelonitrile + D-Glucose (R02558, EC 3.2.1.21). Catalysed by beta-glucosidase: OIM94_02520.
* Amygdalin => Prunasin. Prunasin + D-Glucose <=> Amygdalin + H2O (R02985, EC 3.2.1.21). Catalysed by beta-glucosidase: OIM94_02520.
* Lotaustralin => (2R)-2-Hydroxy-2-methylbutanenitrile. Lotaustralin + H2O <=> (2R)-2-Hydroxy-2-methylbutanenitrile + beta-D-Glucose (R10039, EC 3.2.1.21). Catalysed by beta-glucosidase: OIM94_02520.
* Linamarin => Acetone cyanohydrin. Linamarin + H2O <=> Acetone cyanohydrin + beta-D-Glucose (R10040, EC 3.2.1.21). Catalysed by beta-glucosidase: OIM94_02520.
